A KEGG organism pathway
Organism: Hymenobacter sp. BT18 (Prokaryotes > Bacteria > Bacteroidota > Hymenobacter)
Derived from the reference map by orthology, which does not show that the pathway is active here.

Reaction sequence 1:
Step 1: Pyruvate => (S)-2-Acetolactate. (S)-2-Acetolactate + CO2 <=> 2 Pyruvate (R00226, EC 2.2.1.6). Catalysed by acetolactate synthase I/II/III large subunit: ilvB (HER32_04655); acetolactate synthase I/III small subunit: ilvN (HER32_04660).
Step 2: (S)-2-Acetolactate <=> 3-Hydroxy-3-methyl-2-oxobutanoic acid (R05071, EC 1.1.1.86). Catalysed by ketol-acid reductoisomerase: ilvC (HER32_04665).
Step 3: 3-Hydroxy-3-methyl-2-oxobutanoic acid <=> (R)-2,3-Dihydroxy-3-methylbutanoate. (R)-2,3-Dihydroxy-3-methylbutanoate + NADP+ <=> 3-Hydroxy-3-methyl-2-oxobutanoic acid + NADPH + H+ (R04440, EC 1.1.1.86). Catalysed by ketol-acid reductoisomerase: ilvC.
- Alternative to steps 2-3: (S)-2-Acetolactate => (R)-2,3-Dihydroxy-3-methylbutanoate. (R)-2,3-Dihydroxy-3-methylbutanoate + NADP+ <=> (S)-2-Acetolactate + NADPH + H+ (R04439, EC 1.1.1.86). Catalysed by ketol-acid reductoisomerase: ilvC.
Step 4: (R)-2,3-Dihydroxy-3-methylbutanoate => 3-Methyl-2-oxobutanoic acid. (R)-2,3-Dihydroxy-3-methylbutanoate <=> 3-Methyl-2-oxobutanoic acid + H2O (R04441, EC 4.2.1.9). Catalysed by dihydroxy-acid dehydratase: ilvD (HER32_04650).
Step 5: 3-Methyl-2-oxobutanoic acid => L-Valine. L-Valine + 2-Oxoglutarate <=> 3-Methyl-2-oxobutanoic acid + L-Glutamate (R01214, EC 2.6.1.42). Catalysed by branched-chain amino acid aminotransferase: HER32_01055, HER32_04645, HER32_05825.
Step 6: New starting compound: 2-Oxobutanoate => (S)-2-Aceto-2-hydroxybutanoate. Pyruvate + 2-Oxobutanoate <=> (S)-2-Aceto-2-hydroxybutanoate + CO2 (R08648, EC 2.2.1.6). Catalysed by acetolactate synthase I/II/III large subunit: ilvB; acetolactate synthase I/III small subunit: ilvN.
Step 7: (S)-2-Aceto-2-hydroxybutanoate <=> (R)-3-Hydroxy-3-methyl-2-oxopentanoate (R05069, EC 1.1.1.86). Catalysed by ketol-acid reductoisomerase: ilvC.
Step 8: (R)-3-Hydroxy-3-methyl-2-oxopentanoate <=> (R)-2,3-Dihydroxy-3-methylpentanoate. (R)-2,3-Dihydroxy-3-methylpentanoate + NADP+ <=> (R)-3-Hydroxy-3-methyl-2-oxopentanoate + NADPH + H+ (R05068, EC 1.1.1.86). Catalysed by ketol-acid reductoisomerase: ilvC.
Step 9: (R)-2,3-Dihydroxy-3-methylpentanoate => (S)-3-Methyl-2-oxopentanoic acid. (R)-2,3-Dihydroxy-3-methylpentanoate <=> (S)-3-Methyl-2-oxopentanoic acid + H2O (R05070, EC 4.2.1.9). Catalysed by dihydroxy-acid dehydratase: ilvD.
Step 10: (S)-3-Methyl-2-oxopentanoic acid => L-Isoleucine. L-Isoleucine + 2-Oxoglutarate <=> (S)-3-Methyl-2-oxopentanoic acid + L-Glutamate (R02199, EC 2.6.1.42). Catalysed by branched-chain amino acid aminotransferase: HER32_01055, HER32_04645, HER32_05825.

Reaction sequence 2:
Step 1: 3-Methyl-2-oxobutanoic acid + Acetyl-CoA => alpha-Isopropylmalate. alpha-Isopropylmalate + CoA <=> Acetyl-CoA + 3-Methyl-2-oxobutanoic acid + H2O (R01213, EC 2.3.3.13). Catalysed by 2-isopropylmalate synthase: HER32_04680.
Step 2: alpha-Isopropylmalate <=> (2R,3S)-3-Isopropylmalate. alpha-Isopropylmalate <=> 2-Isopropylmaleate + H2O (R03968, EC 4.2.1.33). Catalysed by 3-isopropylmalate/(R)-2-methylmalate dehydratase large subunit: leuC (HER32_04685); 3-isopropylmalate/(R)-2-methylmalate dehydratase small subunit: leuD (HER32_04690). Then: (2R,3S)-3-Isopropylmalate <=> 2-Isopropylmaleate + H2O (R04001, EC 4.2.1.33). Catalysed by 3-isopropylmalate/(R)-2-methylmalate dehydratase large subunit: leuC; 3-isopropylmalate/(R)-2-methylmalate dehydratase small subunit: leuD.
Step 3: (2R,3S)-3-Isopropylmalate => 4-Methyl-2-oxopentanoate. (2R,3S)-3-Isopropylmalate + NAD+ <=> (2S)-2-Isopropyl-3-oxosuccinate + NADH + H+ (R04426, EC 1.1.1.85). Catalysed by 3-isopropylmalate dehydrogenase: leuB (HER32_04695). Then: 4-Methyl-2-oxopentanoate + CO2 <=> (2S)-2-Isopropyl-3-oxosuccinate (R01652). Non-enzymatic.

Reaction sequence 3 (genes listed for only part of it):
Step 1: Pyruvate => (R)-2-Methylmalate. Reaction R07399. No gene is listed for this step.
Step 2: (R)-2-Methylmalate => 2-Methylmaleate. (R)-2-Methylmalate <=> 2-Methylmaleate + H2O (R03896, EC 4.2.1.35). Catalysed by 3-isopropylmalate/(R)-2-methylmalate dehydratase large subunit: leuC; 3-isopropylmalate/(R)-2-methylmalate dehydratase small subunit: leuD.
Step 3: 2-Methylmaleate => D-erythro-3-Methylmalate. 2-Methylmaleate + H2O <=> D-erythro-3-Methylmalate (R03898, EC 4.2.1.35). Catalysed by 3-isopropylmalate/(R)-2-methylmalate dehydratase large subunit: leuC; 3-isopropylmalate/(R)-2-methylmalate dehydratase small subunit: leuD.
Step 4: D-erythro-3-Methylmalate => 2-Oxobutanoate. 2-Oxobutanoate + CO2 + NADH + H+ <=> D-erythro-3-Methylmalate + NAD+ (R00994, EC 1.1.1.85). Catalysed by 3-isopropylmalate dehydrogenase: leuB.

Further reactions:
- L-Threonine => 2-Oxobutanoate. L-Threonine <=> 2-Oxobutanoate + Ammonia (R00996, EC 4.3.1.19). Catalysed by threonine dehydratase: ilvA (HER32_04675).
- 3-Methyl-2-oxobutanoic acid => L-Valine. L-Valine + H2O + NAD+ <=> 3-Methyl-2-oxobutanoic acid + Ammonia + NADH + H+ (R01434, EC 1.4.1.9). Catalysed by leucine dehydrogenase: HER32_09945.
- (S)-3-Methyl-2-oxopentanoic acid => L-Isoleucine. L-Isoleucine + NAD+ + H2O <=> (S)-3-Methyl-2-oxopentanoic acid + Ammonia + NADH + H+ (R02196, EC 1.4.1.9). Catalysed by leucine dehydrogenase: HER32_09945.
- L-Leucine <=> 4-Methyl-2-oxopentanoate. L-Leucine + H2O + NAD+ <=> 4-Methyl-2-oxopentanoate + Ammonia + NADH + H+ (R01088, EC 1.4.1.9). Catalysed by leucine dehydrogenase: HER32_09945.
- L-Leucine <=> 4-Methyl-2-oxopentanoate. L-Leucine + 2-Oxoglutarate <=> 4-Methyl-2-oxopentanoate + L-Glutamate (R01090, EC 2.6.1.42). Catalysed by branched-chain amino acid aminotransferase: HER32_01055, HER32_04645, HER32_05825.

Name of this pathway: Valine, leucine and isoleucine biosynthesis - Hymenobacter sp. BT18
KEGG pathway hrs00290
Class: Metabolism > Amino acid metabolism

Modules complete in this genome:
- Valine/isoleucine biosynthesis, pyruvate => valine / 2-oxobutanoate => isoleucine (M00019)
- Isoleucine biosynthesis, threonine => 2-oxobutanoate => isoleucine (M00570)
- Leucine biosynthesis, 2-oxoisovalerate => 2-oxoisocaproate (M00432)
